Metabolic pathways - Listeria monocytogenes CLIP 80459 (serotype 4b) (part 5 of 6)
KEGG pathway lmc01100
Organism: Listeria monocytogenes CLIP 80459 (serotype 4b) (Prokaryotes > Bacteria > Bacilli > Listeria)
Derived from the reference map by orthology, which does not show that the pathway is active here.

## Further reactions
* dGTP <=> dGMP. dGTP + H2O <=> dGMP + Diphosphate (R01855, EC 3.6.1.-). Catalysed by XTP/dITP diphosphohydrolase: unnamed protein product (Lm4b_01244).
* dGTP <=> Deoxyguanosine. dGTP + H2O <=> Deoxyguanosine + Triphosphate (R01856, EC 3.1.5.1). Catalysed by dGTPase: Lm4b_02629.
* Deoxyguanosine <=> Guanine. Deoxyguanosine + Orthophosphate <=> Guanine + 2-Deoxy-D-ribose 1-phosphate (R01969, EC 2.4.2.1). Catalysed by purine-nucleoside phosphorylase: pnp; purine-nucleoside phosphorylase: deoD.
* GTP <=> dGTP. GTP + Formate <=> dGTP + CO2 + H2O (R11633, EC 1.1.98.6). Catalysed by ribonucleoside-triphosphate reductase (formate): Lm4b_00307.
* Dihydrofolate <=> Folate. Dihydrofolate + NAD+ <=> Folate + NADH + H+ (R02235, EC 1.5.1.3). Catalysed by dihydrofolate reductase: Lm4b_01890.
* Folate <=> Tetrahydrofolate. Tetrahydrofolate + 2 NAD+ <=> Folate + 2 NADH + 2 H+ (R00937, EC 1.5.1.3). Catalysed by dihydrofolate reductase: Lm4b_01890.
* Folinic acid <=> 5,10-Methenyltetrahydrofolate. ATP + Folinic acid + H+ <=> ADP + Orthophosphate + 5,10-Methenyltetrahydrofolate (R02301, EC 6.3.3.2). Catalysed by 5-formyltetrahydrofolate cyclo-ligase: Lm4b_01344.
* Tetrahydrofolate <=> 10-Formyltetrahydrofolate. L-Methionyl-tRNA + 10-Formyltetrahydrofolate <=> Tetrahydrofolate + N-Formylmethionyl-tRNA (R03940, EC 2.1.2.9). Catalysed by methionyl-tRNA formyltransferase: fmt (Lm4b_01839).
* Tetrahydrofolate <=> 5,10-Methenyltetrahydrofolate. 5'-Phosphoribosylglycinamide + 5,10-Methenyltetrahydrofolate + H2O <=> 5'-Phosphoribosyl-N-formylglycinamide + Tetrahydrofolate (R04326, EC 2.1.2.2). Catalysed by phosphoribosylglycinamide formyltransferase 1: purN.
* Folate <=> Tetrahydrofolate. Tetrahydrofolate + 2 NADP+ <=> Folate + 2 NADPH + 2 H+ (R00940, EC 1.5.1.3). Catalysed by dihydrofolate reductase: Lm4b_01890.
* Dihydrofolate <=> Folate. Dihydrofolate + NADP+ <=> Folate + NADPH + H+ (R02236, EC 1.5.1.3). Catalysed by dihydrofolate reductase: Lm4b_01890.
* L-Methionine <=> Methanethiol. O-Acetyl-L-homoserine + Methanethiol <=> L-Methionine + Acetate (R00651, EC 2.5.1.49). Catalysed by O-acetylhomoserine (thiol)-lyase: unnamed protein product (Lm4b_00621).
* P1,P4-Bis(5'-adenosyl)tetraphosphate <=> ADP. P1,P4-Bis(5'-adenosyl)tetraphosphate + H2O <=> 2 ADP (R00125, EC 3.6.1.41). Catalysed by bis(5'-nucleosyl)-tetraphosphatase (symmetrical): Lm4b_01497.
* Adenosine <=> Adenine. Adenosine + Orthophosphate <=> Adenine + alpha-D-Ribose 1-phosphate (R01561, EC 2.4.2.1). Catalysed by purine-nucleoside phosphorylase: pnp; purine-nucleoside phosphorylase: deoD.
* AMP <=> Adenine. AMP + Diphosphate <=> Adenine + 5-Phospho-alpha-D-ribose 1-diphosphate (R00190, EC 2.4.2.7). Catalysed by adenine phosphoribosyltransferase: apt (Lm4b_01534).
* dATP <=> dADP. dATP + Pyruvate <=> dADP + Phosphoenolpyruvate (R01138, EC 2.7.1.40). Catalysed by pyruvate kinase: pykA.
* dADP <=> dAMP. ATP + dAMP <=> ADP + dADP (R01547, EC 2.7.4.3). Catalysed by adenylate kinase: adk.
* Deoxyadenosine <=> Adenine. Deoxyadenosine + Orthophosphate <=> Adenine + 2-Deoxy-D-ribose 1-phosphate (R02557, EC 2.4.2.1). Catalysed by purine-nucleoside phosphorylase: pnp; purine-nucleoside phosphorylase: deoD.
* ATP <=> dATP. ATP + Formate <=> dATP + CO2 + H2O (R11634, EC 1.1.98.6). Catalysed by ribonucleoside-triphosphate reductase (formate): Lm4b_00307.
* Methanesulfonic acid <=> Sulfite. Methanesulfonic acid + Reduced FMN + Oxygen <=> FMN + Sulfite + H2O + Formaldehyde (R10206, EC 1.14.14.34, 1.14.14.5). Catalysed by FMN reductase: Lm4b_02315.
* L-Methionine <=> L-Methionine S-oxide. L-Methionine + Thioredoxin disulfide + H2O <=> L-Methionine S-oxide + Thioredoxin (R02025, EC 1.8.4.14). Catalysed by L-methionine (R)-S-oxide reductase: Lm4b_01606.
* Cob(I)yrinate a,c diamide <=> Adenosyl cobyrinate a,c diamide. Cob(I)yrinate a,c diamide + ATP <=> Adenosyl cobyrinate a,c diamide + Triphosphate (R05220, EC 2.5.1.17). Catalysed by cob(I)alamin adenosyltransferase: Lm4b_01213.
* 1-(5'-Phosphoribosyl)-5-amino-4-imidazolecarboxamide <=> 5-Amino-4-imidazolecarboxyamide. 1-(5'-Phosphoribosyl)-5-amino-4-imidazolecarboxamide + Diphosphate <=> 5-Amino-4-imidazolecarboxyamide + 5-Phospho-alpha-D-ribose 1-diphosphate (R04378, EC 2.4.2.7). Catalysed by adenine phosphoribosyltransferase: apt.
* Hypoxanthine <=> Adenine. Adenine + H2O <=> Hypoxanthine + Ammonia (R01244, EC 3.5.4.2). Catalysed by adenine deaminase: adeC (Lm4b_01756).
* Hypoxanthine <=> Deoxyinosine. Deoxyinosine + Orthophosphate <=> Hypoxanthine + 2-Deoxy-D-ribose 1-phosphate (R02748, EC 2.4.2.1). Catalysed by purine-nucleoside phosphorylase: pnp; purine-nucleoside phosphorylase: deoD.
* IMP <=> Hypoxanthine. IMP + Diphosphate <=> Hypoxanthine + 5-Phospho-alpha-D-ribose 1-diphosphate (R01132, EC 2.4.2.8). Catalysed by bifunctional protein TilS/HprT: Lm4b_00217.
* Dimethylallyl diphosphate <=> tRNA containing 6-isopentenyladenosine. Dimethylallyl diphosphate + tRNA adenine <=> Diphosphate + tRNA containing 6-isopentenyladenosine (R01122, EC 2.5.1.75). Catalysed by tRNA dimethylallyltransferase: miaA (Lm4b_01303).
* 3-Methyl-2-oxobutanoic acid <=> [Dihydrolipoyllysine-residue (2-methylpropanoyl)transferase] S-(2-methylpropanoyl)dihydrolipoyllysine. 3-Methyl-2-oxobutanoic acid + Enzyme N6-(lipoyl)lysine <=> [Dihydrolipoyllysine-residue (2-methylpropanoyl)transferase] S-(2-methylpropanoyl)dihydrolipoyllysine + CO2 (R01701, EC 1.2.4.4). Catalysed by 2-oxoisovalerate dehydrogenase E1 component subunit alpha: Lm4b_01381; 2-oxoisovalerate dehydrogenase E1 component subunit beta: Lm4b_01382.
* 2-Oxobutanoate <=> Propanoyl-CoA. 2-Oxobutanoate + CoA <=> Propanoyl-CoA + Formate (R06987, EC 2.3.1.54). Catalysed by formate C-acetyltransferase: pflB, pflA.
* 2-Oxobutanoate <=> 2-(alpha-Hydroxypropyl)thiamine diphosphate. 2-Oxobutanoate + Thiamin diphosphate <=> 2-(alpha-Hydroxypropyl)thiamine diphosphate + CO2 (R10996, EC 1.2.4.4). Catalysed by 2-oxoisovalerate dehydrogenase E1 component subunit alpha: Lm4b_01381; 2-oxoisovalerate dehydrogenase E1 component subunit beta: Lm4b_01382.
* 2-(alpha-Hydroxypropyl)thiamine diphosphate <=> Enzyme N6-(S-propyldihydrolipoyl)lysine. 2-(alpha-Hydroxypropyl)thiamine diphosphate + Enzyme N6-(lipoyl)lysine <=> Enzyme N6-(S-propyldihydrolipoyl)lysine + Thiamin diphosphate (R10997, EC 1.2.4.4). Catalysed by 2-oxoisovalerate dehydrogenase E1 component subunit alpha: Lm4b_01381; 2-oxoisovalerate dehydrogenase E1 component subunit beta: Lm4b_01382.
* (S)-3-Methyl-2-oxopentanoic acid <=> [Dihydrolipoyllysine-residue (2-methylpropanoyl)transferase] S-(2-methylbutanoyl)dihydrolipoyllysine. (S)-3-Methyl-2-oxopentanoic acid + Enzyme N6-(lipoyl)lysine <=> [Dihydrolipoyllysine-residue (2-methylpropanoyl)transferase] S-(2-methylbutanoyl)dihydrolipoyllysine + CO2 (R04225, EC 1.2.4.4). Catalysed by 2-oxoisovalerate dehydrogenase E1 component subunit alpha: Lm4b_01381; 2-oxoisovalerate dehydrogenase E1 component subunit beta: Lm4b_01382.
* (S)-2-Methylbutanoyl-CoA <=> [Dihydrolipoyllysine-residue (2-methylpropanoyl)transferase] S-(2-methylbutanoyl)dihydrolipoyllysine. (S)-2-Methylbutanoyl-CoA + Enzyme N6-(dihydrolipoyl)lysine <=> CoA + [Dihydrolipoyllysine-residue (2-methylpropanoyl)transferase] S-(2-methylbutanoyl)dihydrolipoyllysine (R03174, EC 2.3.1.168). Catalysed by 2-oxoisovalerate dehydrogenase E2 component (dihydrolipoyl transacylase): Lm4b_01383.
* D-Fructose <=> D-Fructose 6-phosphate. ATP + D-Fructose <=> ADP + D-Fructose 6-phosphate (R00760, EC 2.7.1.4). Catalysed by fructokinase: Lm4b_00828.
* D-Fructose 1-phosphate <=> Glycerone phosphate. D-Fructose 1-phosphate <=> Glycerone phosphate + D-Glyceraldehyde (R02568, EC 4.1.2.13). Catalysed by fructose-bisphosphate aldolase, class II: Lm4b_00378, Lm4b_02157, Lm4b_02158.
* D-Fructose 1-phosphate <=> D-Fructose 1,6-bisphosphate. ATP + D-Fructose 1-phosphate <=> ADP + D-Fructose 1,6-bisphosphate (R13203, EC 2.7.1.56). Catalysed by 1-phosphofructokinase: Lm4b_02116, fruB (Lm4b_02300).
* D-Mannose <=> D-Mannose 6-phosphate. Protein N(pi)-phospho-L-histidine + D-Mannose <=> Protein histidine + D-Mannose 6-phosphate (R02630, EC 2.7.1.191). Catalysed by mannose PTS system EIIA component: Lm4b_00024, Lm4b_00799, Lm4b_02009; mannose PTS system EIIAB component: Lm4b_00099; mannose PTS system EIIC component: Lm4b_00026, Lm4b_00100, Lm4b_00797; mannose PTS system EIID component: Lm4b_00027, Lm4b_00101, Lm4b_00796.
* D-Fructose <=> D-Fructose 1-phosphate. Protein N(pi)-phospho-L-histidine + D-Fructose <=> Protein histidine + D-Fructose 1-phosphate (R03232, EC 2.7.1.202). Catalysed by fructose PTS system EIIA component: Lm4b_00376, Lm4b_00422, Lm4b_00446, Lm4b_02161; fructose PTS system EIIB component: Lm4b_00423, Lm4b_00447, Lm4b_02160; fructose PTS system EIIBC or EIIC component: Lm4b_00377, Lm4b_00424, Lm4b_00448, Lm4b_02159, fruA (Lm4b_02299), Lm4b_02707.
* alpha-D-Glucose <=> beta-D-Glucose (R01602, EC 5.1.3.3). Catalysed by aldose 1-epimerase: Lm4b_02445.
* beta-D-Glucose <=> beta-D-Glucose 6-phosphate. ATP + beta-D-Glucose <=> ADP + beta-D-Glucose 6-phosphate (R01600, EC 2.7.1.2). Catalysed by glucokinase: Lm4b_01347.
* alpha-D-Glucose <=> Dextrin. Dextrin + H2O <=> D-Glucose + Dextrin (R01791, EC 3.2.1.10). Catalysed by oligo-1,6-glucosidase: Lm4b_00181, Lm4b_00278.
* alpha-D-Glucose 6-phosphate <=> alpha-D-Glucose. Protein N(pi)-phospho-L-histidine + D-Glucose <=> Protein histidine + alpha-D-Glucose 6-phosphate (R02738, EC 2.7.1.199). Catalysed by sugar PTS system EIIA component: Lm4b_01037.
* Cytidine <=> Uridine. Cytidine + H2O <=> Uridine + Ammonia (R01878, EC 3.5.4.5). Catalysed by cytidine deaminase: Lm4b_01473.
* Uracil <=> Pseudouridine 5'-phosphate. Uracil + D-Ribose 5-phosphate <=> Pseudouridine 5'-phosphate + H2O (R01055, EC 4.2.1.70). Catalysed by pseudouridylate synthase: Lm4b_02304.
* Cytidine <=> Cytosine. Cytidine + Orthophosphate <=> Cytosine + alpha-D-Ribose 1-phosphate (R02296, EC 2.4.2.2). Catalysed by pyrimidine-nucleoside phosphorylase: pdp.
* CMP <=> Cytidine. ATP + Cytidine <=> ADP + CMP (R00513, EC 2.7.1.48). Catalysed by uridine kinase: udk (Lm4b_01507).
* CMP <=> Cytidine. UTP + Cytidine <=> UDP + CMP (R00516). Catalysed by uridine kinase: udk.
* CMP <=> Cytidine. GTP + Cytidine <=> GDP + CMP (R00517, EC 2.7.1.48). Catalysed by uridine kinase: udk.
* CMP <=> Cytidine. dATP + Cytidine <=> dADP + CMP (R01548). Catalysed by uridine kinase: udk.
* CMP <=> Cytidine. dGTP + Cytidine <=> dGDP + CMP (R02091). Catalysed by uridine kinase: udk.
* CMP <=> Cytidine. dCTP + Cytidine <=> dCDP + CMP (R02371). Catalysed by uridine kinase: udk.
* CMP <=> Cytidine. dUTP + Cytidine <=> dUDP + CMP (R02372). Catalysed by uridine kinase: udk.
* CDP <=> CMP. ATP + CMP <=> ADP + CDP (R00512, EC 2.7.4.25). Catalysed by CMP/dCMP kinase: cmk (Lm4b_01956).
* dUDP <=> dUMP. ATP + dUMP <=> ADP + dUDP (R02098, EC 2.7.4.9). Catalysed by dTMP kinase: Lm4b_02666.
* dUMP <=> dCMP. dCMP + H2O <=> dUMP + Ammonia (R01663, EC 3.5.4.12). Catalysed by dCMP deaminase: comEB (Lm4b_01493).
* dUTP <=> UTP. UTP + Formate <=> dUTP + CO2 + H2O (R11635, EC 1.1.98.6). Catalysed by ribonucleoside-triphosphate reductase (formate): Lm4b_00307.
* CTP <=> dCTP. CTP + Formate <=> dCTP + CO2 + H2O (R11636, EC 1.1.98.6). Catalysed by ribonucleoside-triphosphate reductase (formate): Lm4b_00307.
* D-Lysine <=> 6-Amino-2-oxohexanoate. D-Lysine + 2-Oxo acid <=> 6-Amino-2-oxohexanoate + D-Amino acid (R02851, EC 2.6.1.21). Catalysed by D-alanine transaminase: daaA.
* L-Serine <=> Dehydroalanine. L-Serine <=> Dehydroalanine + H2O (R00590, EC 4.3.1.17). Catalysed by L-serine dehydratase: Lm4b_01828, Lm4b_01829.
* L-Serine <=> 5,10-Methylenetetrahydromethanopterin. L-Serine + 5,6,7,8-Tetrahydromethanopterin <=> 5,10-Methylenetetrahydromethanopterin + Glycine + H2O (R09099, EC 2.1.2.1). Catalysed by glycine hydroxymethyltransferase: glyA.
* Chitin <=> N-Acetyl-D-glucosamine. Chitin + H2O <=> N-Acetyl-D-glucosamine + Chitin (R01206, EC 3.2.1.14). Catalysed by chitinase: Lm4b_00109, Lm4b_01899.
* Chitin <=> Chitobiose. Chitin + H2O <=> Chitobiose + Chitin (R02334, EC 3.2.1.14). Catalysed by chitinase: Lm4b_00109, Lm4b_01899.
* Uroporphyrinogen I <=> Coproporphyrinogen I. Uroporphyrinogen I <=> Coproporphyrinogen I + 4 CO2 (R04972, EC 4.1.1.37). Catalysed by uroporphyrinogen decarboxylase: hemE.
* Heme <=> Heme O. Heme + H2O + trans,trans-Farnesyl diphosphate <=> Heme O + Diphosphate (R07411, EC 2.5.1.141). Catalysed by heme o synthase: ctaB (Lm4b_02078).
* Heme O <=> Heme A. Heme O + H2O + 2 Acceptor <=> Heme A + 2 Reduced acceptor (R07412, EC 1.17.99.9). Catalysed by heme a synthase: ctaA (Lm4b_02079).
* Hydroxyproline <=> L-1-Pyrroline-3-hydroxy-5-carboxylate. Hydroxyproline + NAD+ <=> L-1-Pyrroline-3-hydroxy-5-carboxylate + NADH + H+ (R03291, EC 1.5.1.2). Catalysed by pyrroline-5-carboxylate reductase: Lm4b_00414, Lm4b_01396.
* Hydroxyproline <=> L-1-Pyrroline-3-hydroxy-5-carboxylate. Hydroxyproline + NADP+ <=> L-1-Pyrroline-3-hydroxy-5-carboxylate + NADPH + H+ (R03293, EC 1.5.1.2). Catalysed by pyrroline-5-carboxylate reductase: Lm4b_00414, Lm4b_01396.
* alpha-D-Ribose 1-phosphate <=> D-Ribose 5-phosphate (R01057, EC 5.4.2.2, 5.4.2.7). Catalysed by phosphoglucomutase: Lm4b_02444; phosphopentomutase: drm (Lm4b_01973).
* UMP <=> Uracil. UMP + Diphosphate <=> Uracil + 5-Phospho-alpha-D-ribose 1-diphosphate (R00966, EC 2.4.2.9). Catalysed by uracil phosphoribosyltransferase: upp (Lm4b_02507); pyrimidine operon attenuation protein / uracil phosphoribosyltransferase: pyrR (Lm4b_01856).
* UMP <=> Uridine. UTP + Uridine <=> UDP + UMP (R00967). Catalysed by uridine kinase: udk.
* UMP <=> Uridine. GTP + Uridine <=> GDP + UMP (R00968, EC 2.7.1.48). Catalysed by uridine kinase: udk.
* UMP <=> Uridine. ITP + Uridine <=> IDP + UMP (R00970). Catalysed by uridine kinase: udk.
* UMP <=> Uridine. dGTP + Uridine <=> dGDP + UMP (R01880). Catalysed by uridine kinase: udk.
* UMP <=> Uridine. dTTP + Uridine <=> dTDP + UMP (R02097). Catalysed by uridine kinase: udk.
* UMP <=> Uridine. dCTP + Uridine <=> dCDP + UMP (R02327). Catalysed by uridine kinase: udk.
* UMP <=> Uridine. dUTP + Uridine <=> dUDP + UMP (R02332). Catalysed by uridine kinase: udk.
* Thiamin diphosphate <=> Thiamin monophosphate. Thiamin diphosphate + H2O <=> Thiamin monophosphate + Orthophosphate (R00615, EC 3.6.1.-). Catalysed by ribosome biogenesis GTPase / thiamine phosphate phosphatase: unnamed protein product, Lm4b_01835.
* Thiamin diphosphate <=> Thiamin triphosphate. Thiamin diphosphate + ADP <=> Thiamin triphosphate + AMP (R11319, EC 2.7.4.3). Catalysed by adenylate kinase: adk.
* 1-Phosphatidyl-D-myo-inositol <=> Inositol 1-phosphate. 1-Phosphatidyl-D-myo-inositol + H2O <=> Inositol 1-phosphate + 1,2-Diacyl-sn-glycerol (R03332, EC 3.1.4.3, 4.6.1.13). Catalysed by phospholipase C: plcB (Lm4b_00203); 1-phosphatidylinositol phosphodiesterase: plcA (Lm4b_00198).
* Inositol 1-phosphate <=> myo-Inositol. Inositol 1-phosphate + H2O <=> myo-Inositol + Orthophosphate (R01185, EC 3.1.3.25). Catalysed by myo-inositol-1(or 4)-monophosphatase: Lm4b_01082.
* 3D-3,5/4-Trihydroxycyclohexane-1,2-dione <=> 5-Deoxy-D-glucuronate. 3D-3,5/4-Trihydroxycyclohexane-1,2-dione + H2O <=> 5-Deoxy-D-glucuronate (R08603, EC 3.7.1.22). Catalysed by 3D-(3,5/4)-trihydroxycyclohexane-1,2-dione acylhydrolase (decyclizing): Lm4b_00404.
* 5-Deoxy-D-glucuronate <=> 2-Deoxy-5-keto-D-gluconic acid (R08503, EC 5.3.1.30). Catalysed by 5-deoxy-glucuronate isomerase: Lm4b_00402.
* Links Menaquinol and Menaquinone. 2 Menaquinol + Oxygen + n H+ <=> 2 Menaquinone + 2 H2O + n H+ (R09492, EC 7.1.1.5). Catalysed by cytochrome aa3-600 menaquinol oxidase subunit II: qoxA (Lm4b_00016); cytochrome aa3-600 menaquinol oxidase subunit I: qoxB (Lm4b_00017); cytochrome aa3-600 menaquinol oxidase subunit III: qoxC (Lm4b_00018); cytochrome aa3-600 menaquinol oxidase subunit IV: qoxD (Lm4b_00019).
* Menaquinone <=> Menaquinol. Menaquinone + H+ + NADH <=> Menaquinol + NAD+ (R02964, EC 1.6.5.2). Catalysed by NAD(P)H dehydrogenase (quinone): Lm4b_01805; NAD(P)H dehydrogenase (quinone): unnamed protein product (Lm4b_00464).
* 2-Polyprenyl-6-methoxy-1,4-benzoquinone <=> 2-Polyprenyl-3-methyl-6-methoxy-1,4-benzoquinone. 2-Polyprenyl-6-methoxy-1,4-benzoquinone + S-Adenosyl-L-methionine <=> 2-Polyprenyl-3-methyl-6-methoxy-1,4-benzoquinone + S-Adenosyl-L-homocysteine (R08774). Catalysed by demethylmenaquinone methyltransferase / 2-methoxy-6-polyprenyl-1,4-benzoquinol methylase: menH.
* Links Ubiquinol and Ubiquinone. 2 Ubiquinol + Oxygen + 4 H+ <=> 2 Ubiquinone + 2 H2O + 4 H+ (R11325, EC 7.1.1.7). Catalysed by cytochrome bd ubiquinol oxidase subunit I: cydA (Lm4b_02692); cytochrome bd ubiquinol oxidase subunit II: cydB (Lm4b_02691).
* meso-2,6-Diaminoheptanedioate <=> UDP-N-acetylmuramoyl-L-alanyl-gamma-D-glutamyl-meso-2,6-diaminopimelate. ATP + UDP-N-acetylmuramoyl-L-alanyl-D-glutamate + meso-2,6-Diaminoheptanedioate <=> ADP + Orthophosphate + UDP-N-acetylmuramoyl-L-alanyl-gamma-D-glutamyl-meso-2,6-diaminopimelate (R02788, EC 6.3.2.13). Catalysed by UDP-N-acetylmuramoyl-L-alanyl-D-glutamate--2,6-diaminopimelate ligase: murE (Lm4b_02059).
* UDP-N-acetylmuramoyl-L-alanyl-gamma-D-glutamyl-meso-2,6-diaminopimelate <=> UDP-N-acetylmuramoyl-L-alanyl-D-glutamyl-6-carboxy-L-lysyl-D-alanyl-D-alanine. ATP + UDP-N-acetylmuramoyl-L-alanyl-gamma-D-glutamyl-meso-2,6-diaminopimelate + D-Alanyl-D-alanine <=> ADP + Orthophosphate + UDP-N-acetylmuramoyl-L-alanyl-D-glutamyl-6-carboxy-L-lysyl-D-alanyl-D-alanine (R04617, EC 6.3.2.10). Catalysed by UDP-N-acetylmuramoyl-tripeptide--D-alanyl-D-alanine ligase: murF (Lm4b_00872).
* UDP-N-acetylmuramoyl-L-alanyl-D-glutamyl-6-carboxy-L-lysyl-D-alanyl-D-alanine <=> Undecaprenyl-diphospho-N-acetylmuramoyl-L-alanyl-D-glutamyl-meso-2,6-diaminopimeloyl-D-alanyl-D-alanine. UDP-N-acetylmuramoyl-L-alanyl-D-glutamyl-6-carboxy-L-lysyl-D-alanyl-D-alanine + di-trans,poly-cis-Undecaprenyl phosphate <=> UMP + Undecaprenyl-diphospho-N-acetylmuramoyl-L-alanyl-D-glutamyl-meso-2,6-diaminopimeloyl-D-alanyl-D-alanine (R05630, EC 2.7.8.13). Catalysed by phospho-N-acetylmuramoyl-pentapeptide-transferase: mraY (Lm4b_02058).
* Undecaprenyl-diphospho-N-acetylmuramoyl-L-alanyl-D-glutamyl-meso-2,6-diaminopimeloyl-D-alanyl-D-alanine <=> Undecaprenyl-diphospho-N-acetylmuramoyl-(N-acetylglucosamine)-L-alanyl-D-glutamyl-meso-2,6-diaminopimeloyl-D-alanyl-D-alanine. Undecaprenyl-diphospho-N-acetylmuramoyl-L-alanyl-D-glutamyl-meso-2,6-diaminopimeloyl-D-alanyl-D-alanine + UDP-N-acetyl-alpha-D-glucosamine <=> Undecaprenyl-diphospho-N-acetylmuramoyl-(N-acetylglucosamine)-L-alanyl-D-glutamyl-meso-2,6-diaminopimeloyl-D-alanyl-D-alanine + UDP (R05032, EC 2.4.1.227). Catalysed by UDP-N-acetylglucosamine--N-acetylmuramyl-(pentapeptide) pyrophosphoryl-undecaprenol N-acetylglucosamine transferase: murG (Lm4b_02056).
* Sucrose <=> D-Glucose + D-Fructose. Sucrose + H2O <=> D-Fructose + D-Glucose (R00801, EC 3.2.1.10, 3.2.1.20). Catalysed by oligo-1,6-glucosidase: Lm4b_00181, Lm4b_00278; alpha-glucosidase: Lm4b_00180.
* Sucrose <=> D-Glucose 1-phosphate. Sucrose + Orthophosphate <=> D-Fructose + D-Glucose 1-phosphate (R00803, EC 2.4.1.7). Catalysed by sucrose phosphorylase: Lm4b_00279.
* alpha,alpha'-Trehalose 6-phosphate <=> D-Glucose. H2O + alpha,alpha'-Trehalose 6-phosphate <=> D-Glucose + D-Glucose 6-phosphate (R00837, EC 3.2.1.122, 3.2.1.93). Catalysed by trehalose-6-phosphate hydrolase: Lm4b_00878, Lm4b_01264; maltose-6'-phosphate glucosidase: Lm4b_02324.
* Cellobiose <=> D-Glucose. Cellobiose + H2O <=> 2 D-Glucose (R00306, EC 3.2.1.21). Catalysed by beta-glucosidase: Lm4b_01743, Lm4b_02757; beta-glucosidase: Lm4b_00391.
* Cellodextrin <=> Cellobiose. Cellodextrin + (n-2) H2O <=> (n-2) D-Glucose + Cellobiose (R02887, EC 3.2.1.21). Catalysed by beta-glucosidase: Lm4b_01743, Lm4b_02757; beta-glucosidase: Lm4b_00391.
* beta-D-Glucoside <=> D-Glucose. beta-D-Glucoside + H2O <=> D-Glucose + ROH (R03527, EC 3.2.1.21). Catalysed by beta-glucosidase: Lm4b_01743, Lm4b_02757; beta-glucosidase: Lm4b_00391.
* L-Xylulose <=> L-Xylulose 1-phosphate. ATP + L-Xylulose <=> ADP + L-Xylulose 1-phosphate (R01902, EC 2.7.1.5). Catalysed by rhamnulokinase: Lm4b_02821.
* L-Xylulose 1-phosphate <=> Glycolaldehyde. L-Xylulose 1-phosphate <=> Glycerone phosphate + Glycolaldehyde (R01785, EC 4.1.2.19). Catalysed by rhamnulose-1-phosphate aldolase: Lm4b_02819.
* O-Succinyl-L-homoserine <=> 2-Oxobutanoate. O-Succinyl-L-homoserine + H2O <=> 2-Oxobutanoate + Succinate + Ammonia (R00999, EC 2.5.1.48). Catalysed by cystathionine gamma-synthase: Lm4b_01693.
* O-Succinyl-L-homoserine <=> L-Homocysteine. O-Succinyl-L-homoserine + Hydrogen sulfide <=> L-Homocysteine + Succinate (R01288, EC 2.5.1.48). Catalysed by cystathionine gamma-synthase: Lm4b_01693.
* (Indol-3-yl)acetamide <=> Indole-3-acetate. (Indol-3-yl)acetamide + H2O <=> Indole-3-acetate + Ammonia (R03096, EC 3.5.1.4). Catalysed by amidase: Lm4b_00865, Lm4b_02570.
* 3-Hydroxyanthranilate <=> Cinnavalininate. 2 3-Hydroxyanthranilate + 4 Oxygen <=> Cinnavalininate + 2 Superoxide + 2 Hydrogen peroxide + 2 H+ (R02670, EC 1.11.1.6). Catalysed by catalase: kat (Lm4b_02761).
* Nicotinate D-ribonucleotide <=> Nicotinate. Nicotinate D-ribonucleotide + Diphosphate + ADP + Orthophosphate <=> Nicotinate + 5-Phospho-alpha-D-ribose 1-diphosphate + ATP + H2O + H+ (R01724, EC 6.3.4.21). Catalysed by nicotinate phosphoribosyltransferase: unnamed protein product (Lm4b_01105).
* Nicotinate <=> Nicotinamide. Nicotinamide + H2O <=> Nicotinate + Ammonia (R01268, EC 3.5.1.19). Catalysed by nicotinamidase/pyrazinamidase: Lm4b_02539.
* Nicotinate D-ribonucleoside <=> Nicotinate. Nicotinate D-ribonucleoside + Orthophosphate <=> Nicotinate + alpha-D-Ribose 1-phosphate + H+ (R02295, EC 2.4.2.1). Catalysed by purine-nucleoside phosphorylase: pnp; purine-nucleoside phosphorylase: deoD.
* NAD+ <=> NADP+. ATP + NAD+ <=> ADP + NADP+ (R00104, EC 2.7.1.23). Catalysed by NAD+ kinase: unnamed protein product (Lm4b_00988), Lm4b_01597.
* NAD+ <=> Nicotinamide. NAD+ + Histone N6-acetyl-L-lysine + H2O <=> Nicotinamide + Histone-L-lysine + O-Acetyl-ADP-ribose + H+ (R10633, EC 2.3.1.286). Catalysed by NAD-dependent protein deacetylase/lipoamidase: Lm4b_02713.
* NAD+ <=> Nicotinamide. NAD+ + Protein N6-acetyl-L-lysine + H2O <=> Nicotinamide + Protein lysine + O-Acetyl-ADP-ribose + H+ (R10634, EC 2.3.1.286). Catalysed by NAD-dependent protein deacetylase/lipoamidase: Lm4b_02713.
* dGDP <=> dGTP. dGTP + Pyruvate <=> dGDP + Phosphoenolpyruvate (R01858, EC 2.7.1.40). Catalysed by pyruvate kinase: pykA.
* dGDP <=> dGMP. ATP + dGMP <=> ADP + dGDP (R02090, EC 2.7.4.8). Catalysed by guanylate kinase: Lm4b_01843.
* dCDP <=> dCMP. ATP + dCMP <=> ADP + dCDP (R01665, EC 2.7.4.25). Catalysed by CMP/dCMP kinase: cmk.
* Links Enzyme N6-(lipoyl)lysine + 4-Methyl-2-oxopentanoate and [Dihydrolipoyllysine-residue (2-methylpropanoyl)transferase] S-(3-methylbutanoyl)dihydrolipoyllysine. 4-Methyl-2-oxopentanoate + Enzyme N6-(lipoyl)lysine <=> [Dihydrolipoyllysine-residue (2-methylpropanoyl)transferase] S-(3-methylbutanoyl)dihydrolipoyllysine + CO2 (R01702, EC 1.2.4.4). Catalysed by 2-oxoisovalerate dehydrogenase E1 component subunit alpha: Lm4b_01381; 2-oxoisovalerate dehydrogenase E1 component subunit beta: Lm4b_01382.
* L-Alanine <=> Pyruvate. L-Alanine + NAD+ + H2O <=> Pyruvate + Ammonia + NADH + H+ (R00396, EC 1.4.1.1). Catalysed by alanine dehydrogenase: Lm4b_01590.
* L-Alanine <=> D-Alanine (R00401, EC 5.1.1.1). Catalysed by alanine racemase: dal (Lm4b_00904).
* 2,3-Dihydroxytoluene <=> 2-Hydroxy-6-keto-2,4-heptadienoate. 2,3-Dihydroxytoluene + Oxygen <=> 2-Hydroxy-6-keto-2,4-heptadienoate (R04089, EC 1.13.11.2). Catalysed by catechol 2,3-dioxygenase: Lm4b_00667.
* Formate <=> CO2. Formate + NAD+ <=> H+ + CO2 + NADH (R00519, EC 1.17.1.9). Catalysed by formate dehydrogenase major subunit: Lm4b_02553.
* L-Citrulline <=> L-Arginine. L-Arginine + H2O <=> L-Citrulline + Ammonia (R00552, EC 3.5.3.6). Catalysed by arginine deiminase: Lm4b_00052.
* 4-Guanidinobutanamide <=> 4-Guanidinobutanoate. 4-Guanidinobutanamide + H2O <=> 4-Guanidinobutanoate + Ammonia (R03180, EC 3.5.1.4). Catalysed by amidase: Lm4b_00865, Lm4b_02570.
* D-Arginine <=> 5-Guanidino-2-oxopentanoate. D-Arginine + 2-Oxo acid <=> 5-Guanidino-2-oxopentanoate + D-Amino acid (R02924, EC 2.6.1.21). Catalysed by D-alanine transaminase: daaA.
* Indole <=> L-Tryptophan. L-Serine + Indole <=> L-Tryptophan + H2O (R00674, EC 4.2.1.20). Catalysed by tryptophan synthase alpha chain: trpA; tryptophan synthase beta chain: trpB.
* Pyridoxamine phosphate <=> Pyridoxamine. ATP + Pyridoxamine <=> ADP + Pyridoxamine phosphate (R02493, EC 2.7.1.35). Catalysed by pyridoxine kinase: thiD.
* D-Gluconic acid <=> 6-Phospho-D-gluconate. ATP + D-Gluconic acid <=> ADP + 6-Phospho-D-gluconate (R01737, EC 2.7.1.12). Catalysed by gluconokinase: Lm4b_02686.
* O-Phospho-L-serine <=> L-Cysteine. O-Phospho-L-serine + Hydrogen sulfide <=> L-Cysteine + Orthophosphate (R07274, EC 2.5.1.47). Catalysed by cysteine synthase: cysK.
* Thiamine <=> 5-(2-Hydroxyethyl)-4-methylthiazole + 4-Amino-5-hydroxymethyl-2-methylpyrimidine. Thiamine + H2O <=> 4-Amino-5-hydroxymethyl-2-methylpyrimidine + 5-(2-Hydroxyethyl)-4-methylthiazole + H+ (R02133, EC 3.5.99.2). Catalysed by thiaminase (transcriptional activator TenA): Lm4b_00334.
* 4-Amino-5-aminomethyl-2-methylpyrimidine <=> 4-Amino-5-hydroxymethyl-2-methylpyrimidine. 4-Amino-5-aminomethyl-2-methylpyrimidine + H2O <=> 4-Amino-5-hydroxymethyl-2-methylpyrimidine + Ammonia (R09993, EC 3.5.99.2). Catalysed by thiaminase (transcriptional activator TenA): Lm4b_00334.
* Thymine <=> Thymidine. Thymidine + Orthophosphate <=> Thymine + 2-Deoxy-D-ribose 1-phosphate (R01570, EC 2.4.2.2). Catalysed by pyrimidine-nucleoside phosphorylase: pdp.
* Thymidine <=> dTMP. ATP + Thymidine <=> ADP + dTMP (R01567, EC 2.7.1.21). Catalysed by thymidine kinase: Lm4b_02513.
* Biotin <=> Biotinyl-5'-AMP. ATP + Biotin <=> Diphosphate + Biotinyl-5'-AMP (R01074, EC 6.3.4.15). Catalysed by BirA family transcriptional regulator, biotin operon repressor / biotin---[acetyl-CoA-carboxylase] ligase: birA (Lm4b_01921).
* Biotinyl-5'-AMP <=> Holo-[carboxylase]. Biotinyl-5'-AMP + Apo-[carboxylase] <=> AMP + Holo-[carboxylase] (R05145, EC 6.3.4.15). Catalysed by BirA family transcriptional regulator, biotin operon repressor / biotin---[acetyl-CoA-carboxylase] ligase: birA.
* HCO3- <=> CO2. HCO3- + H+ <=> CO2 + H2O (R10092, EC 4.2.1.1). Catalysed by carbonic anhydrase: Lm4b_00826.
* Starch <=> Dextrin. Starch <=> Dextrin + Maltose (R02112, EC 3.2.1.133). Catalysed by cyclomaltodextrinase / maltogenic alpha-amylase / neopullulanase: Lm4b_02150.
* Cyclomaltodextrin <=> Maltodextrin. Cyclomaltodextrin + H2O <=> Maltodextrin (R03122, EC 3.2.1.54). Catalysed by cyclomaltodextrinase / maltogenic alpha-amylase / neopullulanase: Lm4b_02150.
* Maltodextrin <=> Maltose. Maltodextrin + H2O <=> Maltose (R11262, EC 3.2.1.133). Catalysed by cyclomaltodextrinase / maltogenic alpha-amylase / neopullulanase: Lm4b_02150.
* Maltose <=> D-Glucose. Maltose + H2O <=> 2 D-Glucose (R00028, EC 3.2.1.20). Catalysed by alpha-glucosidase: Lm4b_00180.
* Maltose <=> D-Glucose. Maltose + Orthophosphate <=> D-Glucose + beta-D-Glucose 1-phosphate (R01555, EC 2.4.1.8). Catalysed by maltose phosphorylase: Lm4b_02145.
* Tetrahydrobiopterin <=> 7,8-Dihydrobiopterin. Tetrahydrobiopterin + NADP+ <=> 7,8-Dihydrobiopterin + NADPH + H+ (R11765, EC 1.5.1.3). Catalysed by dihydrofolate reductase: Lm4b_01890.
* Naringenin <=> Naringenin 7-O-beta-D-glucoside. Naringenin 7-O-beta-D-glucoside + H2O <=> Naringenin + beta-D-Glucose (R13081, EC 3.2.1.21). Catalysed by beta-glucosidase: Lm4b_01743, Lm4b_02757; beta-glucosidase: Lm4b_00391.
* (S)-4-Hydroxymandelonitrile <=> Dhurrin. Dhurrin + H2O <=> (S)-4-Hydroxymandelonitrile + beta-D-Glucose (R10035, EC 3.2.1.21). Catalysed by beta-glucosidase: Lm4b_01743, Lm4b_02757; beta-glucosidase: Lm4b_00391.
* Reduced FMN <=> FMN. Reduced FMN + NADP+ <=> FMN + NADPH + H+ (R05706, EC 1.5.1.38, 1.5.1.39). Catalysed by FMN reductase: Lm4b_02315; FMN reductase (NADPH): Lm4b_00323, Lm4b_00956; FMN reductase [NAD(P)H]: Lm4b_02133.
* Molybdoenzyme molybdenum cofactor <=> Guanylyl molybdenum cofactor. Molybdoenzyme molybdenum cofactor + GTP <=> Guanylyl molybdenum cofactor + Diphosphate (R11581, EC 2.7.7.77). Catalysed by molybdenum cofactor guanylyltransferase: Lm4b_01058.
* Propanoate <=> Propanoyl-CoA. ATP + Propanoate + CoA <=> AMP + Diphosphate + Propanoyl-CoA (R00925, EC 6.2.1.1). Catalysed by acetyl-CoA synthetase: Lm4b_02694.
* Propanoate <=> Propanoyl-CoA. Acetyl-CoA + Propanoate <=> Acetate + Propanoyl-CoA (R00928, EC 2.8.3.1). Catalysed by propionate CoA-transferase: Lm4b_02197.
* Propanoate <=> Propanoyl phosphate. ATP + Propanoate <=> ADP + Propanoyl phosphate (R01353, EC 2.7.2.1). Catalysed by acetate kinase: AckA2, ackA.
* D-Tagatose 6-phosphate <=> D-Tagatose 1,6-bisphosphate. D-Tagatose 6-phosphate + ATP <=> D-Tagatose 1,6-bisphosphate + ADP (R03236, EC 2.7.1.11). Catalysed by 6-phosphofructokinase 1: pfk.
* D-Tagatose 1,6-bisphosphate <=> D-Glyceraldehyde 3-phosphate. D-Tagatose 1,6-bisphosphate <=> Glycerone phosphate + D-Glyceraldehyde 3-phosphate (R01069, EC 4.1.2.40). Catalysed by tagatose 1,6-diphosphate aldolase: Lm4b_00565.
